Cardiolipin Biosynthesis CL(18:4(6Z,9Z,12Z,15Z)/20:5(5Z,8Z,11Z,14Z,17Z)/16:1(9Z)/22:5(7Z,10Z,13Z,16Z,19Z)) (SMP0660857)

Organism: Rattus norvegicus
Category: Metabolite Pathway / Metabolic

Description
Cardiolipin (CL) is an important component of the inner mitochondrial membrane where it constitutes about 20% of the total lipid composition. It is essential for the optimal function of numerous enzymes that are involved in mitochondrial energy metabolism (Wikipedia). Cardiolipin biosynthesis occurs mainly in the mitochondria, but there also exists an alternative synthesis route for CDP-diacylglycerol that takes place in the endoplasmic reticulum. This second route may supplement this pathway. All membrane-localized enzymes are coloured dark green in the image. First, dihydroxyacetone phosphate (or glycerone phosphate) from glycolysis is used by the cytosolic enzyme glycerol-3-phosphate dehydrogenase [NAD(+)] to synthesize sn-glycerol 3-phosphate. Second, the mitochondrial outer membrane enzyme glycerol-3-phosphate acyltransferase esterifies an acyl-group to the sn-1 position of sn-glycerol 3-phosphate to form 1-acyl-sn-glycerol 3-phosphate (lysophosphatidic acid or LPA). Third, the enzyme 1-acyl-sn-glycerol-3-phosphate acyltransferase converts LPA into phosphatidic acid (PA or 1,2-diacyl-sn-glycerol 3-phosphate) by esterifying an acyl-group to the sn-2 position of the glycerol backbone. PA is then transferred to the inner mitochondrial membrane to continue cardiolipin synthesis. Fourth, magnesium-dependent phosphatidate cytidylyltransferase catalyzes the conversion of PA into CDP-diacylglycerol. Fifth, CDP-diacylglycerol--glycerol-3-phosphate 3-phosphatidyltransferase synthesizes phosphatidylglycerophosphate (PGP). Sixth, phosphatidylglycerophosphatase and protein-tyrosine phosphatase dephosphorylates PGP to form phosphatidylglycerol (PG). Last, cardiolipin synthase catalyzes the synthesis of cardiolipin by transferring a phosphatidyl group from a second CDP-diacylglycerol to PG. It requires a divalent metal cation cofactor.

References
PMID 15057822, PMID 22673903, PMID 15489334, PMID 15632090